SLIME reaction in Saccharomyces cerevisiae S288C (part 1 of 2)
Subsystem of Model Exported from COBRA Toolbox (hongzhonglu/yeast_GEM_multi_omics_analysis), a genome-scale metabolic model of Saccharomyces cerevisiae S288C. It holds 188 reactions.

1. inositol-P-ceramide B' (C24) [Golgi] SLIME rxn
   inositol-P-ceramide B' (C24) → 0.910264 inositol-P-ceramide backbone + 0.284483 C18:0 chain + 0.368644 C24:0 chain  (cytoplasm)
   Note: pseudo-reaction part of the SLIMEr formalism (PR #112); units in mg/gDWh

2. lipid chain pseudoreaction
   0.00808584 C16:0 chain + 0.0237302 C16:1 chain + 0.00226632 C18:0 chain + 0.00870664 C18:1 chain → lipid chain  (cytoplasm)
   Note: pseudo-reaction part of the SLIMEr formalism (PR #112); units in mg/gDWh

3. inositol-P-ceramide B' (C26) [Golgi] SLIME rxn
   inositol-P-ceramide B' (C26) → 0.938317 inositol-P-ceramide backbone + 0.284483 C18:0 chain + 0.396698 C26:0 chain  (cytoplasm)
   Note: pseudo-reaction part of the SLIMEr formalism (PR #112); units in mg/gDWh

4. inositol-P-ceramide C (C24) [Golgi] SLIME rxn
   inositol-P-ceramide C (C24) → 0.926263 inositol-P-ceramide backbone + 0.284483 C18:0 chain + 0.368644 C24:0 chain  (cytoplasm)
   Note: pseudo-reaction part of the SLIMEr formalism (PR #112); units in mg/gDWh

5. inositol-P-ceramide C (C26) [Golgi] SLIME rxn
   inositol-P-ceramide C (C26) → 0.954317 inositol-P-ceramide backbone + 0.284483 C18:0 chain + 0.396698 C26:0 chain  (cytoplasm)
   Note: pseudo-reaction part of the SLIMEr formalism (PR #112); units in mg/gDWh

6. inositol-P-ceramide A (C24) [Golgi] SLIME rxn
   inositol-P-ceramide A (C24) → 0.894264 inositol-P-ceramide backbone + 0.284483 C18:0 chain + 0.368644 C24:0 chain  (cytoplasm)
   Note: pseudo-reaction part of the SLIMEr formalism (PR #112); units in mg/gDWh

7. inositol-P-ceramide A (C26) [Golgi] SLIME rxn
   inositol-P-ceramide A (C26) → 0.922318 inositol-P-ceramide backbone + 0.284483 C18:0 chain + 0.396698 C26:0 chain  (cytoplasm)
   Note: pseudo-reaction part of the SLIMEr formalism (PR #112); units in mg/gDWh

8. inositol-P-ceramide B (C24) [Golgi] SLIME rxn
   inositol-P-ceramide B (C24) → 0.910264 inositol-P-ceramide backbone + 0.284483 C18:0 chain + 0.368644 C24:0 chain  (cytoplasm)
   Note: pseudo-reaction part of the SLIMEr formalism (PR #112); units in mg/gDWh

9. inositol-P-ceramide B (C26) [Golgi] SLIME rxn
   inositol-P-ceramide B (C26) → 0.938317 inositol-P-ceramide backbone + 0.284483 C18:0 chain + 0.396698 C26:0 chain  (cytoplasm)
   Note: pseudo-reaction part of the SLIMEr formalism (PR #112); units in mg/gDWh

10. inositol-P-ceramide D (C24) [Golgi] SLIME rxn
   inositol-P-ceramide D (C24) → 0.942262 inositol-P-ceramide backbone + 0.284483 C18:0 chain + 0.368644 C24:0 chain  (cytoplasm)
   Note: pseudo-reaction part of the SLIMEr formalism (PR #112); units in mg/gDWh

11. inositol-P-ceramide D (C26) [Golgi] SLIME rxn
   inositol-P-ceramide D (C26) → 0.970316 inositol-P-ceramide backbone + 0.284483 C18:0 chain + 0.396698 C26:0 chain  (cytoplasm)
   Note: pseudo-reaction part of the SLIMEr formalism (PR #112); units in mg/gDWh

12. inositol phosphomannosylinositol phosphoceramide A (C24) [Golgi] SLIME rxn
   inositol phosphomannosylinositol phosphoceramide A (C24) → 1.29853 inositol phosphomannosylinositol phosphoceramide backbone + 0.284483 C18:0 chain + 0.368644 C24:0 chain  (cytoplasm)
   Note: pseudo-reaction part of the SLIMEr formalism (PR #112); units in mg/gDWh

13. inositol phosphomannosylinositol phosphoceramide A (C26) [Golgi] SLIME rxn
   inositol phosphomannosylinositol phosphoceramide A (C26) → 1.32658 inositol phosphomannosylinositol phosphoceramide backbone + 0.284483 C18:0 chain + 0.396698 C26:0 chain  (cytoplasm)
   Note: pseudo-reaction part of the SLIMEr formalism (PR #112); units in mg/gDWh

14. inositol phosphomannosylinositol phosphoceramide B' (C24) [Golgi] SLIME rxn
   inositol phosphomannosylinositol phosphoceramide B' (C24) → 1.31453 inositol phosphomannosylinositol phosphoceramide backbone + 0.284483 C18:0 chain + 0.368644 C24:0 chain  (cytoplasm)
   Note: pseudo-reaction part of the SLIMEr formalism (PR #112); units in mg/gDWh

15. inositol phosphomannosylinositol phosphoceramide B' (C26) [Golgi] SLIME rxn
   inositol phosphomannosylinositol phosphoceramide B' (C26) → 1.34258 inositol phosphomannosylinositol phosphoceramide backbone + 0.284483 C18:0 chain + 0.396698 C26:0 chain  (cytoplasm)
   Note: pseudo-reaction part of the SLIMEr formalism (PR #112); units in mg/gDWh

16. inositol phosphomannosylinositol phosphoceramide B (C24) [Golgi] SLIME rxn
   inositol phosphomannosylinositol phosphoceramide B (C24) → 1.31453 inositol phosphomannosylinositol phosphoceramide backbone + 0.284483 C18:0 chain + 0.368644 C24:0 chain  (cytoplasm)
   Note: pseudo-reaction part of the SLIMEr formalism (PR #112); units in mg/gDWh

17. inositol phosphomannosylinositol phosphoceramide B (C26) [Golgi] SLIME rxn
   inositol phosphomannosylinositol phosphoceramide B (C26) → 1.34258 inositol phosphomannosylinositol phosphoceramide backbone + 0.284483 C18:0 chain + 0.396698 C26:0 chain  (cytoplasm)
   Note: pseudo-reaction part of the SLIMEr formalism (PR #112); units in mg/gDWh

18. inositol phosphomannosylinositol phosphoceramide C (C24) [Golgi] SLIME rxn
   inositol phosphomannosylinositol phosphoceramide C (C24) → 1.33053 inositol phosphomannosylinositol phosphoceramide backbone + 0.284483 C18:0 chain + 0.368644 C24:0 chain  (cytoplasm)
   Note: pseudo-reaction part of the SLIMEr formalism (PR #112); units in mg/gDWh

19. inositol phosphomannosylinositol phosphoceramide C (C26) [Golgi] SLIME rxn
   inositol phosphomannosylinositol phosphoceramide C (C26) → 1.35858 inositol phosphomannosylinositol phosphoceramide backbone + 0.284483 C18:0 chain + 0.396698 C26:0 chain  (cytoplasm)
   Note: pseudo-reaction part of the SLIMEr formalism (PR #112); units in mg/gDWh

20. inositol phosphomannosylinositol phosphoceramide D (C24) [Golgi] SLIME rxn
   inositol phosphomannosylinositol phosphoceramide D (C24) → 1.34653 inositol phosphomannosylinositol phosphoceramide backbone + 0.284483 C18:0 chain + 0.368644 C24:0 chain  (cytoplasm)
   Note: pseudo-reaction part of the SLIMEr formalism (PR #112); units in mg/gDWh

21. inositol phosphomannosylinositol phosphoceramide D (C26) [Golgi] SLIME rxn
   inositol phosphomannosylinositol phosphoceramide D (C26) → 1.37458 inositol phosphomannosylinositol phosphoceramide backbone + 0.284483 C18:0 chain + 0.396698 C26:0 chain  (cytoplasm)
   Note: pseudo-reaction part of the SLIMEr formalism (PR #112); units in mg/gDWh

22. mannosylinositol phosphorylceramide B' (C24) [Golgi] SLIME rxn
   mannosylinositol phosphorylceramide B' (C24) → 1.07241 mannosylinositol phosphorylceramide backbone + 0.284483 C18:0 chain + 0.368644 C24:0 chain  (cytoplasm)
   Note: pseudo-reaction part of the SLIMEr formalism (PR #112); units in mg/gDWh

23. mannosylinositol phosphorylceramide B' (C26) [Golgi] SLIME rxn
   mannosylinositol phosphorylceramide B' (C26) → 1.10046 mannosylinositol phosphorylceramide backbone + 0.284483 C18:0 chain + 0.396698 C26:0 chain  (cytoplasm)
   Note: pseudo-reaction part of the SLIMEr formalism (PR #112); units in mg/gDWh

24. mannosylinositol phosphorylceramide C (C24) [Golgi] SLIME rxn
   mannosylinositol phosphorylceramide C (C24) → 1.08841 mannosylinositol phosphorylceramide backbone + 0.284483 C18:0 chain + 0.368644 C24:0 chain  (cytoplasm)
   Note: pseudo-reaction part of the SLIMEr formalism (PR #112); units in mg/gDWh

25. mannosylinositol phosphorylceramide C (C26) [Golgi] SLIME rxn
   mannosylinositol phosphorylceramide C (C26) → 1.11646 mannosylinositol phosphorylceramide backbone + 0.284483 C18:0 chain + 0.396698 C26:0 chain  (cytoplasm)
   Note: pseudo-reaction part of the SLIMEr formalism (PR #112); units in mg/gDWh

26. mannosylinositol phosphorylceramide A (C24) [Golgi] SLIME rxn
   mannosylinositol phosphorylceramide A (C24) → 1.05641 mannosylinositol phosphorylceramide backbone + 0.284483 C18:0 chain + 0.368644 C24:0 chain  (cytoplasm)
   Note: pseudo-reaction part of the SLIMEr formalism (PR #112); units in mg/gDWh

27. mannosylinositol phosphorylceramide A (C26) [Golgi] SLIME rxn
   mannosylinositol phosphorylceramide A (C26) → 1.08446 mannosylinositol phosphorylceramide backbone + 0.284483 C18:0 chain + 0.396698 C26:0 chain  (cytoplasm)
   Note: pseudo-reaction part of the SLIMEr formalism (PR #112); units in mg/gDWh

28. mannosylinositol phosphorylceramide B (C24) [Golgi] SLIME rxn
   mannosylinositol phosphorylceramide B (C24) → 1.07241 mannosylinositol phosphorylceramide backbone + 0.284483 C18:0 chain + 0.368644 C24:0 chain  (cytoplasm)
   Note: pseudo-reaction part of the SLIMEr formalism (PR #112); units in mg/gDWh

29. mannosylinositol phosphorylceramide B (C26) [Golgi] SLIME rxn
   mannosylinositol phosphorylceramide B (C26) → 1.10046 mannosylinositol phosphorylceramide backbone + 0.284483 C18:0 chain + 0.396698 C26:0 chain  (cytoplasm)
   Note: pseudo-reaction part of the SLIMEr formalism (PR #112); units in mg/gDWh

30. mannosylinositol phosphorylceramide D (C24) [Golgi] SLIME rxn
   mannosylinositol phosphorylceramide D (C24) → 1.1044 mannosylinositol phosphorylceramide backbone + 0.284483 C18:0 chain + 0.368644 C24:0 chain  (cytoplasm)
   Note: pseudo-reaction part of the SLIMEr formalism (PR #112); units in mg/gDWh

31. mannosylinositol phosphorylceramide D (C26) [Golgi] SLIME rxn
   mannosylinositol phosphorylceramide D (C26) → 1.13246 mannosylinositol phosphorylceramide backbone + 0.284483 C18:0 chain + 0.396698 C26:0 chain  (cytoplasm)
   Note: pseudo-reaction part of the SLIMEr formalism (PR #112); units in mg/gDWh

32. 1-phosphatidyl-1D-myo-inositol (1-16:0, 2-16:1) [cytoplasm] SLIME rxn
   1-phosphatidyl-1D-myo-inositol (1-16:0, 2-16:1) → 0.809028 1-phosphatidyl-1D-myo-inositol backbone + 0.256429 C16:0 chain + 0.254413 C16:1 chain  (cytoplasm)
   Note: pseudo-reaction part of the SLIMEr formalism (PR #112); units in mg/gDWh

33. lipid backbone pseudoreaction
   0.0069103 1-phosphatidyl-1D-myo-inositol backbone + 0.0265829 ergosterol + 0.0068058 ergosterol ester backbone + 0.0014801 fatty acid backbone + 0.0059508 phosphatidyl-L-serine backbone + 0.025783 phosphatidylcholine backbone + 0.0069293 phosphatidylethanolamine backbone + 0.0068571 triglyceride backbone → lipid backbone  (cytoplasm)
   Note: pseudo-reaction part of the SLIMEr formalism (PR #112); units in mg/gDWh

34. 1-phosphatidyl-1D-myo-inositol (1-16:1, 2-16:1) [cytoplasm] SLIME rxn
   1-phosphatidyl-1D-myo-inositol (1-16:1, 2-16:1) → 0.807012 1-phosphatidyl-1D-myo-inositol backbone + 0.508826 C16:1 chain  (cytoplasm)
   Note: pseudo-reaction part of the SLIMEr formalism (PR #112); units in mg/gDWh

35. 1-phosphatidyl-1D-myo-inositol (1-18:0, 2-16:1) [cytoplasm] SLIME rxn
   1-phosphatidyl-1D-myo-inositol (1-18:0, 2-16:1) → 0.837082 1-phosphatidyl-1D-myo-inositol backbone + 0.254413 C16:1 chain + 0.284483 C18:0 chain  (cytoplasm)
   Note: pseudo-reaction part of the SLIMEr formalism (PR #112); units in mg/gDWh

36. 1-phosphatidyl-1D-myo-inositol (1-18:1, 2-16:1) [cytoplasm] SLIME rxn
   1-phosphatidyl-1D-myo-inositol (1-18:1, 2-16:1) → 0.835066 1-phosphatidyl-1D-myo-inositol backbone + 0.254413 C16:1 chain + 0.282467 C18:1 chain  (cytoplasm)
   Note: pseudo-reaction part of the SLIMEr formalism (PR #112); units in mg/gDWh

37. 1-phosphatidyl-1D-myo-inositol (1-16:0, 2-18:1) [cytoplasm] SLIME rxn
   1-phosphatidyl-1D-myo-inositol (1-16:0, 2-18:1) → 0.837082 1-phosphatidyl-1D-myo-inositol backbone + 0.256429 C16:0 chain + 0.282467 C18:1 chain  (cytoplasm)
   Note: pseudo-reaction part of the SLIMEr formalism (PR #112); units in mg/gDWh

38. 1-phosphatidyl-1D-myo-inositol (1-16:1, 2-18:1) [cytoplasm] SLIME rxn
   1-phosphatidyl-1D-myo-inositol (1-16:1, 2-18:1) → 0.835066 1-phosphatidyl-1D-myo-inositol backbone + 0.254413 C16:1 chain + 0.282467 C18:1 chain  (cytoplasm)
   Note: pseudo-reaction part of the SLIMEr formalism (PR #112); units in mg/gDWh

39. 1-phosphatidyl-1D-myo-inositol (1-18:0, 2-18:1) [cytoplasm] SLIME rxn
   1-phosphatidyl-1D-myo-inositol (1-18:0, 2-18:1) → 0.865136 1-phosphatidyl-1D-myo-inositol backbone + 0.284483 C18:0 chain + 0.282467 C18:1 chain  (cytoplasm)
   Note: pseudo-reaction part of the SLIMEr formalism (PR #112); units in mg/gDWh

40. 1-phosphatidyl-1D-myo-inositol (1-18:1, 2-18:1) [cytoplasm] SLIME rxn
   1-phosphatidyl-1D-myo-inositol (1-18:1, 2-18:1) → 0.86312 1-phosphatidyl-1D-myo-inositol backbone + 0.564934 C18:1 chain  (cytoplasm)
   Note: pseudo-reaction part of the SLIMEr formalism (PR #112); units in mg/gDWh

41. ergosteryl palmitoleate [endoplasmic reticulum membrane] SLIME rxn
   ergosteryl palmitoleate → 0.633054 ergosterol ester backbone + 0.254413 C16:1 chain  (cytoplasm)
   Note: pseudo-reaction part of the SLIMEr formalism (PR #112); units in mg/gDWh

42. ergosteryl oleate [endoplasmic reticulum membrane] SLIME rxn
   ergosteryl oleate → 0.661108 ergosterol ester backbone + 0.282467 C18:1 chain  (cytoplasm)
   Note: pseudo-reaction part of the SLIMEr formalism (PR #112); units in mg/gDWh

43. palmitate [cytoplasm] SLIME rxn
   palmitate → 0.255421 fatty acid backbone + 0.256429 C16:0 chain  (cytoplasm)
   Note: pseudo-reaction part of the SLIMEr formalism (PR #112); units in mg/gDWh

44. palmitoleate [cytoplasm] SLIME rxn
   palmitoleate → 0.253405 fatty acid backbone + 0.254413 C16:1 chain  (cytoplasm)
   Note: pseudo-reaction part of the SLIMEr formalism (PR #112); units in mg/gDWh

45. stearate [cytoplasm] SLIME rxn
   stearate → 0.283475 fatty acid backbone + 0.284483 C18:0 chain  (cytoplasm)
   Note: pseudo-reaction part of the SLIMEr formalism (PR #112); units in mg/gDWh

46. oleate [cytoplasm] SLIME rxn
   oleate → 0.281459 fatty acid backbone + 0.282467 C18:1 chain  (cytoplasm)
   Note: pseudo-reaction part of the SLIMEr formalism (PR #112); units in mg/gDWh

47. phosphatidyl-L-serine (1-16:0, 2-16:1) [endoplasmic reticulum membrane] SLIME rxn
   phosphatidyl-L-serine (1-16:0, 2-16:1) → 0.733964 phosphatidyl-L-serine backbone + 0.256429 C16:0 chain + 0.254413 C16:1 chain  (cytoplasm)
   Note: pseudo-reaction part of the SLIMEr formalism (PR #112); units in mg/gDWh

48. phosphatidyl-L-serine (1-16:1, 2-16:1) [endoplasmic reticulum membrane] SLIME rxn
   phosphatidyl-L-serine (1-16:1, 2-16:1) → 0.731948 phosphatidyl-L-serine backbone + 0.508826 C16:1 chain  (cytoplasm)
   Note: pseudo-reaction part of the SLIMEr formalism (PR #112); units in mg/gDWh

49. phosphatidyl-L-serine (1-18:0, 2-16:1) [endoplasmic reticulum membrane] SLIME rxn
   phosphatidyl-L-serine (1-18:0, 2-16:1) → 0.762018 phosphatidyl-L-serine backbone + 0.254413 C16:1 chain + 0.284483 C18:0 chain  (cytoplasm)
   Note: pseudo-reaction part of the SLIMEr formalism (PR #112); units in mg/gDWh

50. phosphatidyl-L-serine (1-18:1, 2-16:1) [endoplasmic reticulum membrane] SLIME rxn
   phosphatidyl-L-serine (1-18:1, 2-16:1) → 0.760002 phosphatidyl-L-serine backbone + 0.254413 C16:1 chain + 0.282467 C18:1 chain  (cytoplasm)
   Note: pseudo-reaction part of the SLIMEr formalism (PR #112); units in mg/gDWh

51. phosphatidyl-L-serine (1-16:0, 2-18:1) [endoplasmic reticulum membrane] SLIME rxn
   phosphatidyl-L-serine (1-16:0, 2-18:1) → 0.762018 phosphatidyl-L-serine backbone + 0.256429 C16:0 chain + 0.282467 C18:1 chain  (cytoplasm)
   Note: pseudo-reaction part of the SLIMEr formalism (PR #112); units in mg/gDWh

52. phosphatidyl-L-serine (1-16:1, 2-18:1) [endoplasmic reticulum membrane] SLIME rxn
   phosphatidyl-L-serine (1-16:1, 2-18:1) → 0.760002 phosphatidyl-L-serine backbone + 0.254413 C16:1 chain + 0.282467 C18:1 chain  (cytoplasm)
   Note: pseudo-reaction part of the SLIMEr formalism (PR #112); units in mg/gDWh

53. phosphatidyl-L-serine (1-18:0, 2-18:1) [endoplasmic reticulum membrane] SLIME rxn
   phosphatidyl-L-serine (1-18:0, 2-18:1) → 0.790072 phosphatidyl-L-serine backbone + 0.284483 C18:0 chain + 0.282467 C18:1 chain  (cytoplasm)
   Note: pseudo-reaction part of the SLIMEr formalism (PR #112); units in mg/gDWh

54. phosphatidyl-L-serine (1-18:1, 2-18:1) [endoplasmic reticulum membrane] SLIME rxn
   phosphatidyl-L-serine (1-18:1, 2-18:1) → 0.788056 phosphatidyl-L-serine backbone + 0.564934 C18:1 chain  (cytoplasm)
   Note: pseudo-reaction part of the SLIMEr formalism (PR #112); units in mg/gDWh

55. phosphatidylcholine (1-16:0, 2-16:1) [endoplasmic reticulum membrane] SLIME rxn
   phosphatidylcholine (1-16:0, 2-16:1) → 0.732035 phosphatidylcholine backbone + 0.256429 C16:0 chain + 0.254413 C16:1 chain  (cytoplasm)
   Note: pseudo-reaction part of the SLIMEr formalism (PR #112); units in mg/gDWh

56. phosphatidylcholine (1-16:1, 2-16:1) [endoplasmic reticulum membrane] SLIME rxn
   phosphatidylcholine (1-16:1, 2-16:1) → 0.730019 phosphatidylcholine backbone + 0.508826 C16:1 chain  (cytoplasm)
   Note: pseudo-reaction part of the SLIMEr formalism (PR #112); units in mg/gDWh

57. phosphatidylcholine (1-18:0, 2-16:1) [endoplasmic reticulum membrane] SLIME rxn
   phosphatidylcholine (1-18:0, 2-16:1) → 0.744089 phosphatidylcholine backbone + 0.254413 C16:1 chain + 0.284483 C18:0 chain  (cytoplasm)
   Note: pseudo-reaction part of the SLIMEr formalism (PR #112); units in mg/gDWh

58. phosphatidylcholine (1-18:1, 2-16:1) [endoplasmic reticulum membrane] SLIME rxn
   phosphatidylcholine (1-18:1, 2-16:1) → 0.742074 phosphatidylcholine backbone + 0.254413 C16:1 chain + 0.282467 C18:1 chain  (cytoplasm)
   Note: pseudo-reaction part of the SLIMEr formalism (PR #112); units in mg/gDWh

59. phosphatidylcholine (1-16:0, 2-18:1) [endoplasmic reticulum membrane] SLIME rxn
   phosphatidylcholine (1-16:0, 2-18:1) → 0.760089 phosphatidylcholine backbone + 0.256429 C16:0 chain + 0.282467 C18:1 chain  (cytoplasm)
   Note: pseudo-reaction part of the SLIMEr formalism (PR #112); units in mg/gDWh

60. phosphatidylcholine (1-16:1, 2-18:1) [endoplasmic reticulum membrane] SLIME rxn
   phosphatidylcholine (1-16:1, 2-18:1) → 0.758073 phosphatidylcholine backbone + 0.254413 C16:1 chain + 0.282467 C18:1 chain  (cytoplasm)
   Note: pseudo-reaction part of the SLIMEr formalism (PR #112); units in mg/gDWh

61. phosphatidylcholine (1-18:0, 2-18:1) [endoplasmic reticulum membrane] SLIME rxn
   phosphatidylcholine (1-18:0, 2-18:1) → 0.772143 phosphatidylcholine backbone + 0.284483 C18:0 chain + 0.282467 C18:1 chain  (cytoplasm)
   Note: pseudo-reaction part of the SLIMEr formalism (PR #112); units in mg/gDWh

62. phosphatidylcholine (1-18:1, 2-18:1) [endoplasmic reticulum membrane] SLIME rxn
   phosphatidylcholine (1-18:1, 2-18:1) → 0.770127 phosphatidylcholine backbone + 0.564934 C18:1 chain  (cytoplasm)
   Note: pseudo-reaction part of the SLIMEr formalism (PR #112); units in mg/gDWh

63. phosphatidylethanolamine (1-16:0, 2-16:1) [endoplasmic reticulum membrane] SLIME rxn
   phosphatidylethanolamine (1-16:0, 2-16:1) → 0.689954 phosphatidylethanolamine backbone + 0.256429 C16:0 chain + 0.254413 C16:1 chain  (cytoplasm)
   Note: pseudo-reaction part of the SLIMEr formalism (PR #112); units in mg/gDWh

64. phosphatidylethanolamine (1-16:1, 2-16:1) [endoplasmic reticulum membrane] SLIME rxn
   phosphatidylethanolamine (1-16:1, 2-16:1) → 0.687939 phosphatidylethanolamine backbone + 0.508826 C16:1 chain  (cytoplasm)
   Note: pseudo-reaction part of the SLIMEr formalism (PR #112); units in mg/gDWh

65. phosphatidylethanolamine (1-18:0, 2-16:1) [endoplasmic reticulum membrane] SLIME rxn
   phosphatidylethanolamine (1-18:0, 2-16:1) → 0.718008 phosphatidylethanolamine backbone + 0.254413 C16:1 chain + 0.284483 C18:0 chain  (cytoplasm)
   Note: pseudo-reaction part of the SLIMEr formalism (PR #112); units in mg/gDWh

66. phosphatidylethanolamine (1-18:1, 2-16:1) [endoplasmic reticulum membrane] SLIME rxn
   phosphatidylethanolamine (1-18:1, 2-16:1) → 0.715992 phosphatidylethanolamine backbone + 0.254413 C16:1 chain + 0.282467 C18:1 chain  (cytoplasm)
   Note: pseudo-reaction part of the SLIMEr formalism (PR #112); units in mg/gDWh

67. phosphatidylethanolamine (1-16:0, 2-18:1) [endoplasmic reticulum membrane] SLIME rxn
   phosphatidylethanolamine (1-16:0, 2-18:1) → 0.718008 phosphatidylethanolamine backbone + 0.256429 C16:0 chain + 0.282467 C18:1 chain  (cytoplasm)
   Note: pseudo-reaction part of the SLIMEr formalism (PR #112); units in mg/gDWh

68. phosphatidylethanolamine (1-16:1, 2-18:1) [endoplasmic reticulum membrane] SLIME rxn
   phosphatidylethanolamine (1-16:1, 2-18:1) → 0.715992 phosphatidylethanolamine backbone + 0.254413 C16:1 chain + 0.282467 C18:1 chain  (cytoplasm)
   Note: pseudo-reaction part of the SLIMEr formalism (PR #112); units in mg/gDWh

69. phosphatidylethanolamine (1-18:0, 2-18:1) [endoplasmic reticulum membrane] SLIME rxn
   phosphatidylethanolamine (1-18:0, 2-18:1) → 0.746062 phosphatidylethanolamine backbone + 0.284483 C18:0 chain + 0.282467 C18:1 chain  (cytoplasm)
   Note: pseudo-reaction part of the SLIMEr formalism (PR #112); units in mg/gDWh

70. phosphatidylethanolamine (1-18:1, 2-18:1) [endoplasmic reticulum membrane] SLIME rxn
   phosphatidylethanolamine (1-18:1, 2-18:1) → 0.744046 phosphatidylethanolamine backbone + 0.564934 C18:1 chain  (cytoplasm)
   Note: pseudo-reaction part of the SLIMEr formalism (PR #112); units in mg/gDWh

71. triglyceride (1-16:0, 2-16:1, 3-16:0) [endoplasmic reticulum membrane] SLIME rxn
   triglyceride (1-16:0, 2-16:1, 3-16:0) → 0.80532 triglyceride backbone + 0.512858 C16:0 chain + 0.254413 C16:1 chain  (cytoplasm)
   Note: pseudo-reaction part of the SLIMEr formalism (PR #112); units in mg/gDWh

72. triglyceride (1-16:0, 2-18:1, 3-16:0) [endoplasmic reticulum membrane] SLIME rxn
   triglyceride (1-16:0, 2-18:1, 3-16:0) → 0.833373 triglyceride backbone + 0.512858 C16:0 chain + 0.282467 C18:1 chain  (cytoplasm)
   Note: pseudo-reaction part of the SLIMEr formalism (PR #112); units in mg/gDWh

73. triglyceride (1-16:1, 2-16:1, 3-16:0) [endoplasmic reticulum membrane] SLIME rxn
   triglyceride (1-16:1, 2-16:1, 3-16:0) → 0.803304 triglyceride backbone + 0.256429 C16:0 chain + 0.508826 C16:1 chain  (cytoplasm)
   Note: pseudo-reaction part of the SLIMEr formalism (PR #112); units in mg/gDWh

74. triglyceride (1-16:1, 2-18:1, 3-16:0) [endoplasmic reticulum membrane] SLIME rxn
   triglyceride (1-16:1, 2-18:1, 3-16:0) → 0.831358 triglyceride backbone + 0.256429 C16:0 chain + 0.254413 C16:1 chain + 0.282467 C18:1 chain  (cytoplasm)
   Note: pseudo-reaction part of the SLIMEr formalism (PR #112); units in mg/gDWh

75. triglyceride (1-18:0, 2-16:1, 3-16:0) [endoplasmic reticulum membrane] SLIME rxn
   triglyceride (1-18:0, 2-16:1, 3-16:0) → 0.833373 triglyceride backbone + 0.256429 C16:0 chain + 0.254413 C16:1 chain + 0.284483 C18:0 chain  (cytoplasm)
   Note: pseudo-reaction part of the SLIMEr formalism (PR #112); units in mg/gDWh

76. triglyceride (1-18:0, 2-18:1, 3-16:0) [endoplasmic reticulum membrane] SLIME rxn
   triglyceride (1-18:0, 2-18:1, 3-16:0) → 0.861427 triglyceride backbone + 0.256429 C16:0 chain + 0.284483 C18:0 chain + 0.282467 C18:1 chain  (cytoplasm)
   Note: pseudo-reaction part of the SLIMEr formalism (PR #112); units in mg/gDWh

77. triglyceride (1-18:1, 2-16:1, 3-16:0) [endoplasmic reticulum membrane] SLIME rxn
   triglyceride (1-18:1, 2-16:1, 3-16:0) → 0.831358 triglyceride backbone + 0.256429 C16:0 chain + 0.254413 C16:1 chain + 0.282467 C18:1 chain  (cytoplasm)
   Note: pseudo-reaction part of the SLIMEr formalism (PR #112); units in mg/gDWh

78. triglyceride (1-18:1, 2-18:1, 3-16:0) [endoplasmic reticulum membrane] SLIME rxn
   triglyceride (1-18:1, 2-18:1, 3-16:0) → 0.859411 triglyceride backbone + 0.256429 C16:0 chain + 0.564934 C18:1 chain  (cytoplasm)
   Note: pseudo-reaction part of the SLIMEr formalism (PR #112); units in mg/gDWh

79. triglyceride (1-16:0, 2-16:1, 3-16:1) [endoplasmic reticulum membrane] SLIME rxn
   triglyceride (1-16:0, 2-16:1, 3-16:1) → 0.803304 triglyceride backbone + 0.256429 C16:0 chain + 0.508826 C16:1 chain  (cytoplasm)
   Note: pseudo-reaction part of the SLIMEr formalism (PR #112); units in mg/gDWh

80. triglyceride (1-16:0, 2-18:1, 3-16:1) [endoplasmic reticulum membrane] SLIME rxn
   triglyceride (1-16:0, 2-18:1, 3-16:1) → 0.831358 triglyceride backbone + 0.256429 C16:0 chain + 0.254413 C16:1 chain + 0.282467 C18:1 chain  (cytoplasm)
   Note: pseudo-reaction part of the SLIMEr formalism (PR #112); units in mg/gDWh

81. triglyceride (1-16:1, 2-16:1, 3-16:1) [endoplasmic reticulum membrane] SLIME rxn
   triglyceride (1-16:1, 2-16:1, 3-16:1) → 0.801288 triglyceride backbone + 0.763239 C16:1 chain  (cytoplasm)
   Note: pseudo-reaction part of the SLIMEr formalism (PR #112); units in mg/gDWh

82. triglyceride (1-16:1, 2-18:1, 3-16:1) [endoplasmic reticulum membrane] SLIME rxn
   triglyceride (1-16:1, 2-18:1, 3-16:1) → 0.829342 triglyceride backbone + 0.508826 C16:1 chain + 0.282467 C18:1 chain  (cytoplasm)
   Note: pseudo-reaction part of the SLIMEr formalism (PR #112); units in mg/gDWh

83. triglyceride (1-18:0, 2-16:1, 3-16:1) [endoplasmic reticulum membrane] SLIME rxn
   triglyceride (1-18:0, 2-16:1, 3-16:1) → 0.831358 triglyceride backbone + 0.508826 C16:1 chain + 0.284483 C18:0 chain  (cytoplasm)
   Note: pseudo-reaction part of the SLIMEr formalism (PR #112); units in mg/gDWh

84. triglyceride (1-18:0, 2-18:1, 3-16:1) [endoplasmic reticulum membrane] SLIME rxn
   triglyceride (1-18:0, 2-18:1, 3-16:1) → 0.859411 triglyceride backbone + 0.254413 C16:1 chain + 0.284483 C18:0 chain + 0.282467 C18:1 chain  (cytoplasm)
   Note: pseudo-reaction part of the SLIMEr formalism (PR #112); units in mg/gDWh

85. triglyceride (1-18:1, 2-16:1, 3-16:1) [endoplasmic reticulum membrane] SLIME rxn
   triglyceride (1-18:1, 2-16:1, 3-16:1) → 0.829342 triglyceride backbone + 0.508826 C16:1 chain + 0.282467 C18:1 chain  (cytoplasm)
   Note: pseudo-reaction part of the SLIMEr formalism (PR #112); units in mg/gDWh

86. triglyceride (1-18:1, 2-18:1, 3-16:1) [endoplasmic reticulum membrane] SLIME rxn
   triglyceride (1-18:1, 2-18:1, 3-16:1) → 0.857395 triglyceride backbone + 0.254413 C16:1 chain + 0.564934 C18:1 chain  (cytoplasm)
   Note: pseudo-reaction part of the SLIMEr formalism (PR #112); units in mg/gDWh

87. triglyceride (1-16:0, 2-16:1, 3-18:0) [endoplasmic reticulum membrane] SLIME rxn
   triglyceride (1-16:0, 2-16:1, 3-18:0) → 0.833373 triglyceride backbone + 0.256429 C16:0 chain + 0.254413 C16:1 chain + 0.284483 C18:0 chain  (cytoplasm)
   Note: pseudo-reaction part of the SLIMEr formalism (PR #112); units in mg/gDWh

88. triglyceride (1-16:0, 2-18:1, 3-18:0) [endoplasmic reticulum membrane] SLIME rxn
   triglyceride (1-16:0, 2-18:1, 3-18:0) → 0.861427 triglyceride backbone + 0.256429 C16:0 chain + 0.284483 C18:0 chain + 0.282467 C18:1 chain  (cytoplasm)
   Note: pseudo-reaction part of the SLIMEr formalism (PR #112); units in mg/gDWh

89. triglyceride (1-16:1, 2-16:1, 3-18:0) [endoplasmic reticulum membrane] SLIME rxn
   triglyceride (1-16:1, 2-16:1, 3-18:0) → 0.831358 triglyceride backbone + 0.508826 C16:1 chain + 0.284483 C18:0 chain  (cytoplasm)
   Note: pseudo-reaction part of the SLIMEr formalism (PR #112); units in mg/gDWh

90. triglyceride (1-16:1, 2-18:1, 3-18:0) [endoplasmic reticulum membrane] SLIME rxn
   triglyceride (1-16:1, 2-18:1, 3-18:0) → 0.859411 triglyceride backbone + 0.254413 C16:1 chain + 0.284483 C18:0 chain + 0.282467 C18:1 chain  (cytoplasm)
   Note: pseudo-reaction part of the SLIMEr formalism (PR #112); units in mg/gDWh

91. triglyceride (1-18:0, 2-16:1, 3-18:0) [endoplasmic reticulum membrane] SLIME rxn
   triglyceride (1-18:0, 2-16:1, 3-18:0) → 0.861427 triglyceride backbone + 0.254413 C16:1 chain + 0.568965 C18:0 chain  (cytoplasm)
   Note: pseudo-reaction part of the SLIMEr formalism (PR #112); units in mg/gDWh

92. triglyceride (1-18:0, 2-18:1, 3-18:0) [endoplasmic reticulum membrane] SLIME rxn
   triglyceride (1-18:0, 2-18:1, 3-18:0) → 0.889481 triglyceride backbone + 0.568965 C18:0 chain + 0.282467 C18:1 chain  (cytoplasm)
   Note: pseudo-reaction part of the SLIMEr formalism (PR #112); units in mg/gDWh

93. triglyceride (1-18:1, 2-16:1, 3-18:0) [endoplasmic reticulum membrane] SLIME rxn
   triglyceride (1-18:1, 2-16:1, 3-18:0) → 0.859411 triglyceride backbone + 0.254413 C16:1 chain + 0.284483 C18:0 chain + 0.282467 C18:1 chain  (cytoplasm)
   Note: pseudo-reaction part of the SLIMEr formalism (PR #112); units in mg/gDWh